Cardiolipin Biosynthesis CL(i-13:0/a-13:0/a-25:0/i-22:0) (SMP0055369, PW056286)

Organism: Homo sapiens
Category: Disease

Summary:
Cardiolipin (CL) is an important component of the inner mitochondrial membrane where it constitutes about 20% of the total lipid composition. It is essential for the optimal function of numerous enzymes that are involved in mitochondrial energy metabolism. (Wikipedia) Cardiolipin biosynthesis occurs mainly in the mitochondria, but there also exists an alternative synthesis route for CDP-diacylglycerol that takes place in the endoplasmic reticulum. This second route may supplement this pathway. All membrane-localized enzymes are coloured dark green in the image. First, dihydroxyacetone phosphate (or glycerone phosphate) from glycolysis is used by the cytosolic enzyme glycerol-3-phosphate dehydrogenase [NAD(+)] to synthesize sn-glycerol 3-phosphate. Second, the mitochondrial outer membrane enzyme glycerol-3-phosphate acyltransferase esterifies an acyl-group to the sn-1 position of sn-glycerol 3-phosphate to form 1-acyl-sn-glycerol 3-phosphate (lysophosphatidic acid or LPA). Third, the enzyme 1-acyl-sn-glycerol-3-phosphate acyltransferase converts LPA into phosphatidic acid (PA or 1,2-diacyl-sn-glycerol 3-phosphate) by esterifying an acyl-group to the sn-2 position of the glycerol backbone. PA is then transferred to the inner mitochondrial membrane to continue cardiolipin synthesis. Fourth, magnesium-dependent phosphatidate cytidylyltransferase catalyzes the conversion of PA into CDP-diacylglycerol. Fifth, CDP-diacylglycerol--glycerol-3-phosphate 3-phosphatidyltransferase synthesizes phosphatidylglycerophosphate (PGP). Sixth, phosphatidylglycerophosphatase and protein-tyrosine phosphatase dephosphorylates PGP to form phosphatidylglycerol (PG). Last, cardiolipin synthase catalyzes the synthesis of cardiolipin by transferring a phosphatidyl group from a second CDP-diacylglycerol to PG. It requires a divalent metal cation cofactor. Newly synthesized cardiolipins undergo remodeling, a process carried out by the enzyme tafazzin. A mutated tafazzin gene disrupts this post-synthetic remodeling and causes Barth syndrome (BTHS), an X-linked human disease (PMID: 16973164). BTHS patients seem to lack acyl specificity and consequently, many potential cardiolipin species can exist (PMID: 16226238).

Proteins:
Phosphatidate cytidylyltransferase 2 (CDS2, O95674); Cardiolipin synthase (CRLS1, Q9UJA2); CDP-diacylglycerol--glycerol-3-phosphate 3-phosphatidyltransferase, mitochondrial (PGS1, Q32NB8); Glycerol-3-phosphate acyltransferase 1, mitochondrial (GPAM, Q9HCL2); Glycerol-3-phosphate dehydrogenase [NAD(+)], cytoplasmic (GPD1, P21695); Phosphatidylglycerophosphatase and protein-tyrosine phosphatase 1 (PTPMT1, Q8WUK0); 1-acyl-sn-glycerol-3-phosphate acyltransferase epsilon (AGPAT5, Q9NUQ2)

Metabolites:
Anteisotridecanoyl-CoA; CDP-DG(a-25:0/i-22:0); CDP-DG(i-13:0/a-13:0); CL(i-13:0/a-13:0/a-25:0/i-22:0); Coenzyme A; Cytidine monophosphate; Cytidine triphosphate; Dihydroxyacetone phosphate; Glycerol 3-phosphate; Hydrogen Ion; Isotridecanoyl-CoA; LPA(i-13:0/0:0); NAD; NADH; PA(i-13:0/a-13:0); PG(i-13:0/a-13:0); PGP(i-13:0/a-13:0); Phosphate; Pyrophosphate; Water

Steps:
1. NADH + Dihydroxyacetone phosphate + Hydrogen Ion => NAD + Glycerol 3-phosphate; catalyst: Glycerol-3-phosphate dehydrogenase [NAD(+)], cytoplasmic (GPD1)
2. Isotridecanoyl-CoA + Glycerol 3-phosphate => Coenzyme A + LPA(i-13:0/0:0); catalyst: Glycerol-3-phosphate acyltransferase 1, mitochondrial (GPAM)
3. Anteisotridecanoyl-CoA + LPA(i-13:0/0:0) => Coenzyme A + PA(i-13:0/a-13:0); catalyst: 1-acyl-sn-glycerol-3-phosphate acyltransferase epsilon (AGPAT5)
4. Cytidine triphosphate + PA(i-13:0/a-13:0) => CDP-DG(i-13:0/a-13:0) + Pyrophosphate; catalyst: Phosphatidate cytidylyltransferase 2 (CDS2); EC 2.7.7.41
5. CDP-DG(i-13:0/a-13:0) + Glycerol 3-phosphate => Cytidine monophosphate + PGP(i-13:0/a-13:0); catalyst: CDP-diacylglycerol--glycerol-3-phosphate 3-phosphatidyltransferase, mitochondrial (PGS1); EC 2.7.8.5
6. PGP(i-13:0/a-13:0) + Water => PG(i-13:0/a-13:0) + Phosphate; catalyst: Phosphatidylglycerophosphatase and protein-tyrosine phosphatase 1 (PTPMT1)
7. PG(i-13:0/a-13:0) + CDP-DG(a-25:0/i-22:0) => Cytidine monophosphate + CL(i-13:0/a-13:0/a-25:0/i-22:0); catalyst: Cardiolipin synthase (CRLS1)

Linked pathways:
Glycolysis via Dihydroxyacetone phosphate

References:
PMID 16678169, PMID 21173190, PMID 22409430, PMID 18238778, PMID 16460752, PMID 24549054, PMID 7772607, PMID 14702039, PMID 17974005